One subsystem of halo_metacycmodel_80 (Halo-GEM), a genome-scale metabolic model of an organism that the file does not name: 6 reactions and 6 genes.

- HMA + UDP-N-acetyl-alpha-D-glucosamine -> Acyl carrier protein + UDP-3-O-[(3R)-3-hydroxymyristoyl]-N-acetyl-alpha-D-glucosamine in the system. UDP-N-acetylglucosamine acyltransferase (EC 2.3.1.129), encoded by g2472.
- UDP-3-O-[(3R)-3-hydroxymyristoyl]-N-acetyl-alpha-D-glucosamine + H2O -> acetate + UDP-3-O-(3-hydroxymyristoyl)-alpha-D-glucosamine in the system. UDP-3-O-acyl-N-acetylglucosamine deacetylase (EC 3.5.1.108), encoded by g0349.
- HMA + UDP-3-O-(3-hydroxymyristoyl)-alpha-D-glucosamine -> Acyl carrier protein + UDP-2-N,3-O-bis[(3R)-3-hydroxytetradecanoyl]-alpha-D-glucosamine + H+ in the system. UDP-3-O-(3-hydroxymyristoyl)glucosamine N-acyltransferase (EC 2.3.1.191), encoded by g2470.
- UDP-2-N,3-O-bis[(3R)-3-hydroxytetradecanoyl]-alpha-D-glucosamine + H2O -> lipid X + 2 H+ + UMP in the system. UDP-2,3-diacylglucosamine diphosphatase (EC 3.6.1.54), encoded by g3747.
- lipid X + UDP-2-N,3-O-bis[(3R)-3-hydroxytetradecanoyl]-alpha-D-glucosamine -> lipid A disaccharide (E. coli) + H+ + UDP in the system. lipid A disaccharide synthase (EC 2.4.1.182), encoded by g2473.
- ATP + lipid A disaccharide (E. coli) -> ADP + lipid IVA + H+ in the system. tetraacyldisaccharide 4'-kinase (EC 2.7.1.130), encoded by g0336.

Genes: g2472, g2470, g0349, g0336, g3747, g2473

Subsystem: lipid IVA biosynthesis